Automatically generated model for Zebrafish-Muscle-dko - Zebrafish-Muscle-dko (SimonLammmm/ad-pd-retinoid): Sphingolipid metabolism
Organism: an organism or community that the file does not name
26 reactions.
The model file names no subsystems; reactions are grouped by the subsystem or pathway that their identifiers have in BiGG, VMH, KEGG or MetaCyc, so a group may be only a fragment of its pathway.

1. Palmitoyl-CoA:L-serine C-palmitoyltransferase (decarboxylating) [endoplasmic reticulum membrane], EC 2.3.1.50
   L-Serine [cytoplasm] + Palmitoyl-CoA (n-C16:0CoA) [membrane] => CoA [cytoplasm] + CO2 [cytoplasm] + 3-Dehydrosphinganine C18H38NO2 [cytoplasm]

2. Sphinganine:NADP+ 3-oxidoreductase [endoplasmic reticulum membrane], EC 1.1.1.102
   NADPH [cytoplasm] + H+ [cytoplasm] + 3-Dehydrosphinganine C18H38NO2 [cytoplasm] => NADP+ [cytoplasm] + Sphinganine C18H40NO2 [membrane]

3. ATP:sphinganine 1-phosphotransferase [plasma membrane], EC 2.7.1.91
   ATP [cytoplasm] + Sphinganine C18H40NO2 [membrane] => ADP [cytoplasm] + Sphinganine 1 phosphate C18H39NO5P [membrane]

4. 3-sn-phosphatidate phosphohydrolase [endoplasmic reticulum membrane], EC 3.1.3.4
   H2O [cytoplasm] + Sphinganine 1 phosphate C18H39NO5P [membrane] => Phosphate [cytoplasm] + Sphinganine C18H40NO2 [membrane]

5. dihydrosphingosine N-acyltransferase [plasma membrane]
   Acyl-CoA [cytoplasm] + Sphinganine C18H40NO2 [membrane] => CoA [cytoplasm] + H+ [cytoplasm] + Dihydroceramide [membrane]

6. fatty acid desaturase family protein [endoplasmic reticulum membrane]
   NADPH [cytoplasm] + O2 [cytoplasm] + Dihydroceramide [membrane] => 2 H2O [cytoplasm] + NADP+ [cytoplasm] + Ceramide [membrane]

7. ATP:ceramide 1-phosphotransferase [plasma membrane], EC 2.7.1.138
   ATP [cytoplasm] + Ceramide [membrane] => ADP [cytoplasm] + Crmp hs c [membrane]

8. 1-Alkyl-2-acyl-sn-glycero-3-phosphate phosphohydrolase [plasma membrane], EC 3.1.3.4
   H2O [cytoplasm] + Crmp hs c [membrane] => Phosphate [cytoplasm] + Ceramide [membrane]

9. UDP-galactose:N-acylsphingosine D-galactosyltransferase [nuclear membrane]
   UDPgalactose [cytoplasm] + Ceramide [membrane] => UDP [cytoplasm] + Galactocerebroside [membrane]

10. D-galactosyl-N-acylsphingosine galactohydrolase [plasma membrane], EC 3.2.1.62
   H2O [extracellular space] + Galactocerebroside [membrane] => D-Galactose [extracellular space] + Ceramide [membrane]

11. D-galactosyl-N-acylsphingosine galactohydrolase [lysosome], EC 3.2.1.46
   H2O [lysosomal lumen] + Galactocerebroside [membrane] <=> D-Galactose [lysosomal lumen] + Ceramide [membrane]

12. ceramide:phosphatidylcholine cholinephosphotransferase [plasma membrane], EC 2.7.8.27
   Phosphatidylcholine [cytoplasm] + Ceramide [membrane] <=> Diacylglycerol [cytoplasm] + Sphingomyelin [membrane]

13. Sphingomyelin cholinephosphohydrolase [Golgi membrane], EC 3.1.4.12
   H2O [Golgi apparatus lumen] + Sphingomyelin [membrane] => Ceramide [membrane] + Choline phosphate C5H13NO4P [Golgi apparatus lumen]

14. Sphingomyelin cholinephosphohydrolase [plasma membrane], EC 3.1.4.12
   H2O [cytoplasm] + Sphingomyelin [membrane] => Ceramide [membrane] + Choline phosphate C5H13NO4P [cytoplasm]

15. Sphingomyelin cholinephosphohydrolase [plasma membrane], EC 3.1.4.12
   H2O [extracellular space] + Sphingomyelin [membrane] => Ceramide [membrane] + Choline phosphate C5H13NO4P [extracellular space]

16. Sphingomyelin cholinephosphohydrolase [lysosomal membrane], EC 3.1.4.12
   H2O [lysosomal lumen] + Sphingomyelin [membrane] => Ceramide [membrane] + Choline phosphate C5H13NO4P [lysosomal lumen]

17. Sphingomyelin cholinephosphohydrolase [mitochondrial inner membrane], EC 3.1.4.12
   H2O [mitochondrial matrix] + Sphingomyelin [membrane] => Ceramide [membrane] + Choline phosphate C5H13NO4P [mitochondrial matrix]

18. Acylneuraminyl hydrolase [endoplasmic reticulum membrane], EC 3.2.1.18
   N-Acetylneuraminate [cytoplasm] + Galactocerebroside [membrane] <=> H2O [cytoplasm] + GM4 [membrane]

19. Acylneuraminyl hydrolase [mitochondrial outer membrane], EC 3.2.1.18
   N-Acetylneuraminate [cytoplasm] + Galactocerebroside [membrane] <=> H2O [cytoplasm] + GM4 [membrane]

20. Acylneuraminyl hydrolase [lysosome], EC 3.2.1.18
   N-Acetylneuraminate [lysosomal lumen] + Galactocerebroside [membrane] <=> H2O [lysosomal lumen] + GM4 [membrane]

21. 1-Alkyl-2-acyl-sn-glycero-3-phosphate phosphohydrolase [plasma membrane], EC 3.1.3.4
   H2O [extracellular space] + Crmp hs c [membrane] => Phosphate [extracellular space] + Ceramide [membrane]

22. 3-sn-phosphatidate phosphohydrolase [plasma membrane], EC 3.1.3.4
   H2O [cytoplasm] + Sphinganine 1 phosphate C18H39NO5P [membrane] => Phosphate [cytoplasm] + Sphinganine C18H40NO2 [membrane]

23. 3-sn-phosphatidate phosphohydrolase [plasma membrane], EC 3.1.3.4
   H2O [extracellular space] + Sphinganine 1 phosphate C18H39NO5P [membrane] => Phosphate [extracellular space] + Sphinganine C18H40NO2 [membrane]

24. 3-sn-phosphatidate phosphohydrolase [plasma membrane], EC 3.1.3.4
   H2O [extracellular space] + Sphs1p c [extracellular space] => Phosphate [extracellular space] + Sphings c [membrane]

25. ATP:sphingosine 1-phosphotransferase; [plasma membrane], EC 2.7.1.91
   ATP [cytoplasm] + Sphings c [membrane] => ADP [cytoplasm] + Sphs1p c [cytoplasm]

26. 3-sn-phosphatidate phosphohydrolase [plasma membrane], EC 3.1.3.4
   H2O [cytoplasm] + Sphs1p c [cytoplasm] => Phosphate [cytoplasm] + Sphings c [membrane]